pyruvate fermentation to propanoate I in Maribacter algarum (ex Zhang et al. 2020)
Subsystem of Maribacter_algarum (AuReMe/HoloInteract), a genome-scale metabolic model of Maribacter algarum (ex Zhang et al. 2020). It holds 5 reactions and 7 genes.

- (S)-malate ⇌ fumarate + H2O in the cytosol. class II fumarate hydratase, encoded by FEE95_RS10960.
- a menaquinol + fumarate ⇌ a menaquinone + succinate in the cytosol. fumarate reductase/succinate dehydrogenase flavoprotein subunit, encoded by (FEE95_RS05415) or (FEE95_RS05420).
- (S)-malate + NAD+ ⇌ oxaloacetate + NADH + H+ in the cytosol. malate dehydrogenase, encoded by FEE95_RS00600.
- (R)-methylmalonyl-CoA ⇌ (S)-methylmalonyl-CoA in the cytosol. methylmalonyl-CoA epimerase, encoded by FEE95_RS06275.
- (R)-methylmalonyl-CoA ⇌ succinyl-CoA in the cytosol. methylmalonyl-CoA mutase, encoded by (FEE95_RS03980) or (FEE95_RS03985).